# Carbon fixation in photosynthetic organisms - Microbulbifer sp. SH-1
KEGG pathway micl00710
Organism: Microbulbifer sp. SH-1 (Prokaryotes > Bacteria > other Gammaproteobacteria > Microbulbifer)
Projected from a reference pathway through KEGG orthologs, so not all of it need apply to this organism.
Only part of this genome's gene assignments is listed here.
Class: Metabolism > Energy metabolism

[Reactions]
- 3-Phospho-D-glycerate => 3-Phospho-D-glyceroyl phosphate. ATP + 3-Phospho-D-glycerate <=> ADP + 3-Phospho-D-glyceroyl phosphate (R01512, EC 2.7.2.3). Catalysed by phosphoglycerate kinase: pgk (GNX18_15920).
- 3-Phospho-D-glyceroyl phosphate => D-Glyceraldehyde 3-phosphate. D-Glyceraldehyde 3-phosphate + Orthophosphate + NAD+ <=> 3-Phospho-D-glyceroyl phosphate + NADH + H+ (R01061, EC 1.2.1.12). Catalysed by glyceraldehyde 3-phosphate dehydrogenase (phosphorylating): gap (GNX18_08600).
- D-Fructose 6-phosphate + D-Glyceraldehyde 3-phosphate <=> D-Erythrose 4-phosphate + D-Xylulose 5-phosphate (R01067, EC 2.2.1.1). Catalysed by transketolase: tkt (GNX18_15760).
- D-Erythrose 4-phosphate + D-Fructose 6-phosphate => Sedoheptulose 7-phosphate + D-Glyceraldehyde 3-phosphate. Sedoheptulose 7-phosphate + D-Glyceraldehyde 3-phosphate <=> D-Erythrose 4-phosphate + D-Fructose 6-phosphate (R08575, EC 2.2.1.2). Catalysed by transaldolase: tal (GNX18_09300), tal (GNX18_11775).
- Sedoheptulose 7-phosphate + D-Glyceraldehyde 3-phosphate <=> D-Ribose 5-phosphate + D-Xylulose 5-phosphate (R01641, EC 2.2.1.1). Catalysed by transketolase: tkt.
- D-Ribose 5-phosphate <=> D-Ribulose 5-phosphate (R01056, EC 5.3.1.6). Catalysed by ribose 5-phosphate isomerase A: rpiA (GNX18_16330).
- Phosphoenolpyruvate => Oxaloacetate. Orthophosphate + Oxaloacetate <=> H2O + Phosphoenolpyruvate + CO2 (R00345, EC 4.1.1.31). Catalysed by phosphoenolpyruvate carboxylase: GNX18_12160.
